A KEGG organism pathway
Organism: Methanoculleus marisnigri (Prokaryotes > Archaea > Methanobacteriota > Methanoculleus)
Genes are placed on KEGG's reference pathway by orthology. The organism may not use every step.

Reaction sequence 1
1. 2-Oxoglutarate + Acetyl-CoA => (R)-2-Hydroxybutane-1,2,4-tricarboxylate. Acetyl-CoA + H2O + 2-Oxoglutarate <=> (R)-2-Hydroxybutane-1,2,4-tricarboxylate + CoA (R00271, EC 2.3.3.14). Catalysed by methanogen homocitrate synthase: Memar_0633.
2. (R)-2-Hydroxybutane-1,2,4-tricarboxylate => (Z)-But-1-ene-1,2,4-tricarboxylate. (R)-2-Hydroxybutane-1,2,4-tricarboxylate <=> (Z)-But-1-ene-1,2,4-tricarboxylate + H2O (R03444, EC 4.2.1.114). Catalysed by methanogen homoaconitase large subunit: Memar_0634; methanogen homoaconitase small subunit: Memar_0635.
3. (Z)-But-1-ene-1,2,4-tricarboxylate => Homoisocitrate. Homoisocitrate <=> (Z)-But-1-ene-1,2,4-tricarboxylate + H2O (R04371, EC 4.2.1.114). Catalysed by methanogen homoaconitase large subunit: Memar_0634; methanogen homoaconitase small subunit: Memar_0635.
* Alternative to steps 2-3: (R)-2-Hydroxybutane-1,2,4-tricarboxylate <=> Homoisocitrate (R09720, EC 4.2.1.114). Catalysed by methanogen homoaconitase large subunit: Memar_0634; methanogen homoaconitase small subunit: Memar_0635.
4. Homoisocitrate => 2-Oxoadipate. Homoisocitrate + NAD+ <=> 2-Oxoadipate + CO2 + NADH + H+ (R01934, EC 1.1.1.87). Catalysed by methanogen homoisocitrate dehydrogenase: Memar_0637.
5. 2-Oxoadipate + Acetyl-CoA => (R)-(Homo)2-citrate. 2-Oxoadipate + Acetyl-CoA + H2O <=> (R)-(Homo)2-citrate + CoA (R08331, EC 2.3.3.-). Catalysed by methanogen homocitrate synthase: Memar_0633.
6. (R)-(Homo)2-citrate => cis-(Homo)2-aconitate. (R)-(Homo)2-citrate <=> cis-(Homo)2-aconitate + H2O (R10392, EC 4.2.1.114). Catalysed by methanogen homoaconitase large subunit: Memar_0634; methanogen homoaconitase small subunit: Memar_0635.
7. cis-(Homo)2-aconitate => (-)-threo-Iso(homo)2-citrate. cis-(Homo)2-aconitate + H2O <=> (-)-threo-Iso(homo)2-citrate (R10393, EC 4.2.1.114). Catalysed by methanogen homoaconitase large subunit: Memar_0634; methanogen homoaconitase small subunit: Memar_0635.
* Alternative to steps 6-7: (R)-(Homo)2-citrate <=> (-)-threo-Iso(homo)2-citrate (R10391, EC 4.2.1.114). Catalysed by methanogen homoaconitase large subunit: Memar_0634; methanogen homoaconitase small subunit: Memar_0635.
8. (-)-threo-Iso(homo)2-citrate => 2-Oxopimelate. (-)-threo-Iso(homo)2-citrate + NAD+ <=> 2-Oxopimelate + CO2 + NADH + H+ (R08214, EC 1.1.1.-). Catalysed by methanogen homoisocitrate dehydrogenase: Memar_0637.
9. 2-Oxopimelate + Acetyl-CoA => (R)-(Homo)3-citrate. 2-Oxopimelate + Acetyl-CoA + H2O <=> (R)-(Homo)3-citrate + CoA (R08332, EC 2.3.3.-). Catalysed by methanogen homocitrate synthase: Memar_0633.
10. (R)-(Homo)3-citrate => cis-(Homo)3-aconitate. (R)-(Homo)3-citrate <=> cis-(Homo)3-aconitate + H2O (R10395, EC 4.2.1.114). Catalysed by methanogen homoaconitase large subunit: Memar_0634; methanogen homoaconitase small subunit: Memar_0635.
11. cis-(Homo)3-aconitate => (-)-threo-Iso(homo)3-citrate. cis-(Homo)3-aconitate + H2O <=> (-)-threo-Iso(homo)3-citrate (R10396, EC 4.2.1.114). Catalysed by methanogen homoaconitase large subunit: Memar_0634; methanogen homoaconitase small subunit: Memar_0635.
* Alternative to steps 10-11: (R)-(Homo)3-citrate <=> (-)-threo-Iso(homo)3-citrate (R10394, EC 4.2.1.114). Catalysed by methanogen homoaconitase large subunit: Memar_0634; methanogen homoaconitase small subunit: Memar_0635.
12. (-)-threo-Iso(homo)3-citrate => 2-Oxosuberate. (-)-threo-Iso(homo)3-citrate + NAD+ <=> 2-Oxosuberate + CO2 + NADH + H+ (R08215, EC 1.1.1.-). Catalysed by methanogen homoisocitrate dehydrogenase: Memar_0637.

Reaction sequence 2
1. L-Glutamine => Carbamoyl phosphate. 2 ATP + L-Glutamine + HCO3- + H2O <=> 2 ADP + Orthophosphate + L-Glutamate + Carbamoyl phosphate (R00575, EC 6.3.5.5). Catalysed by carbamoyl-phosphate synthase large subunit: Memar_0990; carbamoyl-phosphate synthase small subunit: Memar_0989.
2. Carbamoyl phosphate => N-Carbamoyl-L-aspartate. Carbamoyl phosphate + L-Aspartate <=> Orthophosphate + N-Carbamoyl-L-aspartate (R01397, EC 2.1.3.2). Catalysed by aspartate carbamoyltransferase catalytic subunit: Memar_1689; aspartate carbamoyltransferase regulatory subunit: Memar_1690.
3. N-Carbamoyl-L-aspartate => (S)-Dihydroorotate. (S)-Dihydroorotate + H2O <=> N-Carbamoyl-L-aspartate (R01993, EC 3.5.2.3). Catalysed by dihydroorotase: Memar_1019.
4. (S)-Dihydroorotate => Orotate. (S)-Dihydroorotate + NAD+ <=> Orotate + H+ + NADH (R01869, EC 1.3.1.14). Catalysed by dihydroorotate dehydrogenase electron transfer subunit: Memar_0795; dihydroorotate dehydrogenase (NAD+) catalytic subunit: Memar_0796.
5. Orotate + 5-Phospho-alpha-D-ribose 1-diphosphate => Orotidine 5'-phosphate. Orotidine 5'-phosphate + Diphosphate <=> Orotate + 5-Phospho-alpha-D-ribose 1-diphosphate (R01870, EC 2.4.2.10). Catalysed by orotate phosphoribosyltransferase: Memar_1001.
6. Orotidine 5'-phosphate => UMP. Orotidine 5'-phosphate <=> UMP + CO2 (R00965, EC 4.1.1.23). Catalysed by orotidine-5'-phosphate decarboxylase: Memar_2350.

Reaction sequence 3
1. 5-Amino-6-(1-D-ribitylamino)uracil => 5-Amino-5-(4-hydroxybenzyl)-6-(D-ribitylimino)-5,6-dihydrouracil. 5-Amino-6-(1-D-ribitylamino)uracil + L-Tyrosine + S-Adenosyl-L-methionine <=> 5-Amino-5-(4-hydroxybenzyl)-6-(D-ribitylimino)-5,6-dihydrouracil + Iminoglycine + L-Methionine + 5'-Deoxyadenosine (R12161, EC 2.5.1.147). Catalysed by 5-amino-6-(D-ribitylamino)uracil---L-tyrosine 4-hydroxyphenyl transferase: Memar_0047, Memar_0048.
2. 5-Amino-5-(4-hydroxybenzyl)-6-(D-ribitylimino)-5,6-dihydrouracil => 7,8-Didemethyl-8-hydroxy-5-deazariboflavin. 5-Amino-5-(4-hydroxybenzyl)-6-(D-ribitylimino)-5,6-dihydrouracil + S-Adenosyl-L-methionine <=> 7,8-Didemethyl-8-hydroxy-5-deazariboflavin + Ammonia + L-Methionine + 5'-Deoxyadenosine (R12162, EC 4.3.1.32). Catalysed by 7,8-didemethyl-8-hydroxy-5-deazariboflavin synthase: Memar_1838.
3. New starting compound: (2S)-2-Phospholactate => (2S)-Lactyl-2-diphospho-5'-guanosine. (2S)-2-Phospholactate + GTP <=> (2S)-Lactyl-2-diphospho-5'-guanosine + Diphosphate (R09397, EC 2.7.7.68). Catalysed by 2-phospho-L-lactate/phosphoenolpyruvate guanylyltransferase: Memar_1837.
4. (2S)-Lactyl-2-diphospho-5'-guanosine + 7,8-Didemethyl-8-hydroxy-5-deazariboflavin => Coenzyme F420-0. 7,8-Didemethyl-8-hydroxy-5-deazariboflavin + (2S)-Lactyl-2-diphospho-5'-guanosine <=> Coenzyme F420-0 + GMP (R09398, EC 2.7.8.28). Catalysed by LPPG:FO 2-phospho-L-lactate transferase: Memar_2144, Memar_2145.
5. Coenzyme F420-0 => Coenzyme F420-1. Coenzyme F420-0 + GTP + L-Glutamate <=> Coenzyme F420-1 + GDP + Orthophosphate (R09399, EC 6.3.2.31). Catalysed by coenzyme F420-0:L-glutamate ligase / coenzyme F420-1:gamma-L-glutamate ligase: Memar_1194.
6. Coenzyme F420-1 => Coenzyme F420. Coenzyme F420-1 + GTP + L-Glutamate <=> Coenzyme F420 + GDP + Orthophosphate (R09400, EC 6.3.2.34). Catalysed by coenzyme F420-0:L-glutamate ligase / coenzyme F420-1:gamma-L-glutamate ligase: Memar_1194.

Reaction sequence 4
1. UMP <=> UDP. ATP + UMP <=> ADP + UDP (R00158, EC 2.7.4.22). Catalysed by uridylate kinase: Memar_1036.
2. UDP <=> UTP. ATP + UDP <=> ADP + UTP (R00156, EC 2.7.4.6). Catalysed by nucleoside-diphosphate kinase: Memar_0718.
3. UTP => CTP. ATP + UTP + Ammonia <=> ADP + Orthophosphate + CTP (R00571, EC 6.3.4.2). Catalysed by CTP synthase: Memar_1899. Alternatively: ATP + UTP + L-Glutamine + H2O <=> ADP + Orthophosphate + CTP + L-Glutamate (R00573, EC 6.3.4.2). Catalysed by CTP synthase: Memar_1899.
4. CTP <=> CDP. ATP + CDP <=> ADP + CTP (R00570, EC 2.7.4.6). Catalysed by nucleoside-diphosphate kinase: Memar_0718.

Reaction sequence 5
1. GTP => (8S)-3',8-Cyclo-7,8-dihydroguanosine 5'-triphosphate. GTP + S-Adenosyl-L-methionine + Reduced acceptor <=> (8S)-3',8-Cyclo-7,8-dihydroguanosine 5'-triphosphate + 5'-Deoxyadenosine + L-Methionine + Acceptor (R09394, EC 4.1.99.22). Catalysed by GTP 3',8-cyclase: Memar_1465.
2. (8S)-3',8-Cyclo-7,8-dihydroguanosine 5'-triphosphate => Precursor Z. (8S)-3',8-Cyclo-7,8-dihydroguanosine 5'-triphosphate + H2O <=> Precursor Z + Diphosphate (R11372, EC 4.6.1.17). Catalysed by cyclic pyranopterin monophosphate synthase: Memar_1682.
3. Precursor Z => Molybdopterin. Precursor Z + 2 Thiocarboxy-[sulfur-carrier protein] <=> Molybdopterin + 2 Sulfur-carrier protein (R09395, EC 2.8.1.12). Catalysed by molybdopterin synthase catalytic subunit: Memar_0756, Memar_1334.
4. Molybdopterin => Adenylated molybdopterin. ATP + Molybdopterin <=> Diphosphate + Adenylated molybdopterin (R09726, EC 2.7.7.75). Catalysed by molybdopterin adenylyltransferase: Memar_2503.
5. Adenylated molybdopterin => Molybdoenzyme molybdenum cofactor. Adenylated molybdopterin + Molybdate <=> Molybdoenzyme molybdenum cofactor + AMP + H2O (R09735, EC 2.10.1.1). Catalysed by molybdopterin molybdotransferase: Memar_0369, Memar_0405, Memar_0406, Memar_1048.

Reaction sequence 6 (genes listed for only part of it)
1. Glycine + NAD+ => ADP-5-ethyl-4-methylthiazole-2-carboxylate. NAD+ + Glycine + Hydrogen sulfide <=> Nicotinamide + ADP-5-ethyl-4-methylthiazole-2-carboxylate + 3 H2O (R12026, EC 2.4.2.59). Catalysed by sulfide-dependent adenosine diphosphate thiazole synthase: Memar_2251.
2. ADP-5-ethyl-4-methylthiazole-2-carboxylate => 2-(2-Carboxy-4-methylthiazol-5-yl)ethyl phosphate. Reaction R10711. No gene is listed for this step.
3. New starting compound: Aminoimidazole ribotide => 4-Amino-2-methyl-5-(phosphooxymethyl)pyrimidine. Aminoimidazole ribotide + S-Adenosyl-L-methionine <=> 4-Amino-2-methyl-5-(phosphooxymethyl)pyrimidine + 5'-Deoxyadenosine + L-Methionine + Formate + CO (R03472, EC 4.1.99.17). Catalysed by phosphomethylpyrimidine synthase: Memar_0053.
4. 4-Amino-2-methyl-5-(phosphooxymethyl)pyrimidine => 4-Amino-5-hydroxymethyl-2-methylpyrimidine diphosphate. ATP + 4-Amino-2-methyl-5-(phosphooxymethyl)pyrimidine <=> ADP + 4-Amino-5-hydroxymethyl-2-methylpyrimidine diphosphate (R04509, EC 2.7.4.7). Catalysed by hydroxymethylpyrimidine/phosphomethylpyrimidine kinase: Memar_1226.
5. 4-Amino-5-hydroxymethyl-2-methylpyrimidine diphosphate + 2-(2-Carboxy-4-methylthiazol-5-yl)ethyl phosphate => Thiamin monophosphate. 4-Amino-5-hydroxymethyl-2-methylpyrimidine diphosphate + 2-(2-Carboxy-4-methylthiazol-5-yl)ethyl phosphate <=> Thiamin monophosphate + Diphosphate + CO2 (R10712, EC 2.5.1.3). Catalysed by thiamine-phosphate pyrophosphorylase: Memar_0261; thiamine-phosphate diphosphorylase: Memar_1460.
6. Thiamin monophosphate => Thiamin diphosphate. ATP + Thiamin monophosphate <=> ADP + Thiamin diphosphate (R00617, EC 2.7.4.16). Catalysed by thiamine-monophosphate kinase: Memar_0480.

Reaction sequence 7
1. IMP => N6-(1,2-Dicarboxyethyl)-AMP. GTP + IMP + L-Aspartate <=> GDP + Orthophosphate + N6-(1,2-Dicarboxyethyl)-AMP (R01135, EC 6.3.4.4). Catalysed by adenylosuccinate synthase: Memar_0005.
2. N6-(1,2-Dicarboxyethyl)-AMP => AMP. N6-(1,2-Dicarboxyethyl)-AMP <=> Fumarate + AMP (R01083, EC 4.3.2.2). Catalysed by adenylosuccinate lyase: Memar_0781.
3. AMP => ADP. ATP + AMP <=> 2 ADP (R00127, EC 2.7.4.3). Catalysed by adenylate kinase: Memar_0588; adenylate kinase: Memar_1903.
4. ADP => ATP. ATP + NDP <=> ADP + Nucleoside triphosphate (R00331, EC 2.7.4.6). Catalysed by nucleoside-diphosphate kinase: Memar_0718.

Reaction sequence 8
1. Siroheme => 12,18-Didecarboxysiroheme. Siroheme <=> 12,18-Didecarboxysiroheme + 2 CO2 (R12000, EC 4.1.1.111). Catalysed by siroheme decarboxylase: Memar_0877, Memar_0878.
2. 12,18-Didecarboxysiroheme <=> Fe-coproporphyrin III (R12001). Catalysed by Fe-coproporphyrin III synthase: Memar_0876.
3. Fe-coproporphyrin III => Heme. Fe-coproporphyrin III + 2 S-Adenosyl-L-methionine <=> Heme + 2 CO2 + 2 5'-Deoxyadenosine + 2 L-Methionine (R12002, EC 1.3.98.6). Catalysed by AdoMet-dependent heme synthase: Memar_0879.

Reaction sequence 9 (genes listed for only part of it)
1. Uroporphyrinogen III => Precorrin 2. 2 S-Adenosyl-L-methionine + Uroporphyrinogen III <=> 2 S-Adenosyl-L-homocysteine + Precorrin 2 (R03194, EC 2.1.1.107). Catalysed by uroporphyrin-III C-methyltransferase: Memar_0984.
2. Precorrin 2 => Sirohydrochlorin. Precorrin 2 + NAD+ <=> Sirohydrochlorin + NADH + H+ (R03947, EC 1.3.1.76). Catalysed by precorrin-2 dehydrogenase: Memar_0979.
3. Sirohydrochlorin => Cobalt-sirohydrochlorin. Sirohydrochlorin + Cobalt ion <=> Cobalt-sirohydrochlorin + 2 H+ (R05807, EC 4.99.1.3). Catalysed by sirohydrochlorin cobalto/nickelchelatase: Memar_1731.
4. Cobalt-sirohydrochlorin => Cobalt-factor III. Cobalt-sirohydrochlorin + S-Adenosyl-L-methionine <=> Cobalt-factor III + S-Adenosyl-L-homocysteine (R05808, EC 2.1.1.151). Catalysed by precorrin-2/cobalt-factor-2 C20-methyltransferase: Memar_0509.
5. Cobalt-factor III => Cobalt-precorrin 4. S-Adenosyl-L-methionine + Cobalt-factor III + Reduced acceptor <=> S-Adenosyl-L-homocysteine + Cobalt-precorrin 4 + Acceptor (R11580, EC 2.1.1.272). Catalysed by precorrin-3B C17-methyltransferase / cobalt-factor III methyltransferase: Memar_0512.
6. Cobalt-precorrin 4 => Cobalt-precorrin 5A. Cobalt-precorrin 4 + S-Adenosyl-L-methionine <=> Cobalt-precorrin 5A + S-Adenosyl-L-homocysteine (R05810, EC 2.1.1.271). Catalysed by precorrin-4/cobalt-precorrin-4 C11-methyltransferase: Memar_0510.
7. Cobalt-precorrin 5A => Cobalt-precorrin 5B. Cobalt-precorrin 5A + H2O <=> Cobalt-precorrin 5B + Acetaldehyde (R07772, EC 3.7.1.12). Catalysed by cobalt-precorrin 5A hydrolase: Memar_0511.
8. Cobalt-precorrin 5B => Cobalt-precorrin 6. Cobalt-precorrin 5B + S-Adenosyl-L-methionine <=> Cobalt-precorrin 6 + S-Adenosyl-L-homocysteine (R07773, EC 2.1.1.195). Catalysed by cobalt-precorrin-5B (C1)-methyltransferase: Memar_0514.
9. Cobalt-precorrin 6 => Cobalt-dihydro-precorrin 6. Reaction R05812. No gene is listed for this step.
10. Cobalt-dihydro-precorrin 6 => Cobalt-precorrin 7. Cobalt-dihydro-precorrin 6 + S-Adenosyl-L-methionine <=> Cobalt-precorrin 7 + S-Adenosyl-L-homocysteine + CO2 (R07774, EC 2.1.1.196). Catalysed by cobalt-precorrin-6B (C15)-methyltransferase: Memar_0508.
11. Cobalt-precorrin 7 => Cobalt-precorrin 8. Cobalt-precorrin 7 + S-Adenosyl-L-methionine <=> Cobalt-precorrin 8 + S-Adenosyl-L-homocysteine (R07775, EC 2.1.1.289). Catalysed by cobalt-precorrin-7 (C5)-methyltransferase: Memar_0515.
12. Cobalt-precorrin 8 <=> Cobyrinate (R05814, EC 5.4.99.60). Catalysed by precorrin-8X/cobalt-precorrin-8 methylmutase: Memar_0513.
13. Cobyrinate => Cob(II)yrinate a,c diamide. Cobyrinate + 2 L-Glutamine + 2 ATP + 2 H2O <=> Cob(II)yrinate a,c diamide + 2 L-Glutamate + 2 ADP + 2 Orthophosphate (R05815, EC 6.3.5.11). Catalysed by cobyrinic acid a,c-diamide synthase: Memar_0532.

Reaction sequence 10 (genes listed for only part of it)
1. L-Glutamate => L-Glutamyl-tRNA(Glu). tRNA(Glu) + L-Glutamate + ATP <=> L-Glutamyl-tRNA(Glu) + Diphosphate + AMP (R05578, EC 6.1.1.17). Catalysed by glutamyl-tRNA synthetase: Memar_1817.
2. L-Glutamyl-tRNA(Glu) => (S)-4-Amino-5-oxopentanoate. L-Glutamyl-tRNA(Glu) + NADPH + H+ <=> (S)-4-Amino-5-oxopentanoate + tRNA(Glu) + NADP+ (R04109, EC 1.2.1.70). Catalysed by glutamyl-tRNA reductase: Memar_0980.
3. (S)-4-Amino-5-oxopentanoate => 5-Aminolevulinate. 5-Aminolevulinate <=> (S)-4-Amino-5-oxopentanoate (R02272, EC 5.4.3.8). Catalysed by glutamate-1-semialdehyde 2,1-aminomutase: Memar_0982.
4. 5-Aminolevulinate => Porphobilinogen. 2 5-Aminolevulinate <=> Porphobilinogen + 2 H2O (R00036, EC 4.2.1.24). Catalysed by porphobilinogen synthase: Memar_0981.
5. Porphobilinogen => Hydroxymethylbilane. 4 Porphobilinogen + H2O <=> Hydroxymethylbilane + 4 Ammonia (R00084, EC 2.5.1.61). Catalysed by hydroxymethylbilane synthase: Memar_0983.
6. Hydroxymethylbilane => Uroporphyrinogen III. Hydroxymethylbilane <=> Uroporphyrinogen III + H2O (R03165, EC 4.2.1.75). Catalysed by uroporphyrinogen-III synthase: Memar_0539.
7. Uroporphyrinogen III => Coproporphyrinogen III. Reaction R03197. No gene is listed for this step.
8. Coproporphyrinogen III => Protoporphyrinogen IX. Reaction R03220 or R06895. No gene is listed for this step.
9. Protoporphyrinogen IX => Protoporphyrin. Protoporphyrinogen IX + 3 Quinone <=> Protoporphyrin + 3 Hydroquinone (R09489, EC 1.3.5.3). Catalysed by menaquinone-dependent protoporphyrinogen oxidase: Memar_1824.
10. Protoporphyrin => Heme. Reaction R00310. No gene is listed for this step.

Reaction sequence 11 (genes listed for only part of it)
1. Uroporphyrinogen III => Precorrin 2. Reaction R03194 (Memar_0984), as in step 1 of reaction sequence 9.
2. Precorrin 2 => Precorrin 3A. S-Adenosyl-L-methionine + Precorrin 2 <=> S-Adenosyl-L-homocysteine + Precorrin 3A + H+ (R03948, EC 2.1.1.130). Catalysed by precorrin-2/cobalt-factor-2 C20-methyltransferase: Memar_0509.
3. Precorrin 3A => Precorrin 3B. Reaction R05217. No gene is listed for this step.
4. Precorrin 3B => Precorrin 4. S-Adenosyl-L-methionine + Precorrin 3B <=> S-Adenosyl-L-homocysteine + Precorrin 4 (R05180, EC 2.1.1.131). Catalysed by precorrin-3B C17-methyltransferase / cobalt-factor III methyltransferase: Memar_0512.
5. Precorrin 4 => Precorrin 5. S-Adenosyl-L-methionine + Precorrin 4 <=> S-Adenosyl-L-homocysteine + Precorrin 5 (R05181, EC 2.1.1.133). Catalysed by precorrin-4/cobalt-precorrin-4 C11-methyltransferase: Memar_0510.
6. Precorrin 5 => Precorrin 6X. Reaction R05219. No gene is listed for this step.
7. Precorrin 6X => Precorrin 6Y. Reaction R05150. No gene is listed for this step.
8. Precorrin 6Y => Precorrin 8X. Reaction R05149. No gene is listed for this step.
9. Precorrin 8X <=> Hydrogenobyrinate (R05177, EC 5.4.99.61). Catalysed by precorrin-8X/cobalt-precorrin-8 methylmutase: Memar_0513.
10. Hydrogenobyrinate => Hydrogenobyrinate a,c diamide. Hydrogenobyrinate + 2 L-Glutamine + 2 ATP + 2 H2O <=> Hydrogenobyrinate a,c diamide + 2 Orthophosphate + 2 L-Glutamate + 2 ADP (R05224, EC 6.3.5.9). Catalysed by cobyrinic acid a,c-diamide synthase: Memar_0532.
11. Hydrogenobyrinate a,c diamide => Cob(II)yrinate a,c diamide. Hydrogenobyrinate a,c diamide + Cobalt ion + ATP + H2O <=> Cob(II)yrinate a,c diamide + Orthophosphate + ADP + H+ (R05227, EC 6.6.1.2). Catalysed by cobaltochelatase CobN: Memar_0040.

Reaction sequence 12 (genes listed for only part of it)
1. 3-Methyl-2-oxobutanoic acid => 2-Dehydropantoate. Reaction R01226. No gene is listed for this step.
2. 2-Dehydropantoate => (R)-Pantoate. (R)-Pantoate + NADP+ <=> 2-Dehydropantoate + NADPH + H+ (R02472, EC 1.1.1.169). Catalysed by 2-dehydropantoate 2-reductase: Memar_0791, Memar_2382.
3. (R)-Pantoate => (R)-4-Phosphopantoate. ATP + (R)-Pantoate <=> ADP + (R)-4-Phosphopantoate (R09378, EC 2.7.1.169). Catalysed by pantoate kinase: Memar_1235.
4. (R)-4-Phosphopantoate => D-4'-Phosphopantothenate. ATP + (R)-4-Phosphopantoate + beta-Alanine <=> AMP + Diphosphate + D-4'-Phosphopantothenate (R09379, EC 6.3.2.36). Catalysed by 4-phosphopantoate---beta-alanine ligase: Memar_1234.
5. D-4'-Phosphopantothenate => (R)-4'-Phosphopantothenoyl-L-cysteine. CTP + D-4'-Phosphopantothenate + L-Cysteine <=> CMP + Diphosphate + (R)-4'-Phosphopantothenoyl-L-cysteine (R04231, EC 6.3.2.5). Catalysed by phosphopantothenoylcysteine decarboxylase / phosphopantothenate---cysteine ligase: Memar_1236.
6. (R)-4'-Phosphopantothenoyl-L-cysteine => Pantetheine 4'-phosphate. (R)-4'-Phosphopantothenoyl-L-cysteine <=> Pantetheine 4'-phosphate + CO2 (R03269, EC 4.1.1.36). Catalysed by phosphopantothenoylcysteine decarboxylase / phosphopantothenate---cysteine ligase: Memar_1236.
7. Pantetheine 4'-phosphate => Dephospho-CoA. ATP + Pantetheine 4'-phosphate <=> Diphosphate + Dephospho-CoA (R03035, EC 2.7.7.3). Catalysed by pantetheine-phosphate adenylyltransferase: Memar_1691.
8. Dephospho-CoA => CoA. GTP + Dephospho-CoA <=> GDP + CoA (R12608, EC 2.7.1.237). Catalysed by GTP-dependent dephospho-CoA kinase: Memar_2244.

Reaction sequence 13 (genes listed for only part of it)
1. L-Aspartate => Iminoaspartate. L-Aspartate + NAD+ <=> Iminoaspartate + NADH + H+ (R07410, EC 1.4.1.21). Catalysed by aspartate dehydrogenase: Memar_0819. Alternatively: L-Aspartate + NADP+ <=> Iminoaspartate + NADPH + H+ (R07407, EC 1.4.1.21). Catalysed by aspartate dehydrogenase: Memar_0819.
2. Iminoaspartate => Quinolinate. Quinolinate + 2 H2O + Orthophosphate <=> Iminoaspartate + Glycerone phosphate (R04292, EC 2.5.1.72). Catalysed by quinolinate synthase: Memar_0820.
3. Quinolinate => Nicotinate D-ribonucleotide. Nicotinate D-ribonucleotide + Diphosphate + CO2 <=> Quinolinate + 5-Phospho-alpha-D-ribose 1-diphosphate (R03348, EC 2.4.2.19). Catalysed by nicotinate-nucleotide pyrophosphorylase (carboxylating): Memar_0821.
4. Nicotinate D-ribonucleotide => Deamino-NAD+. Reaction R03005. No gene is listed for this step.
5. Deamino-NAD+ => NAD+. ATP + Deamino-NAD+ + L-Glutamine + H2O <=> AMP + Diphosphate + NAD+ + L-Glutamate (R00257, EC 6.3.5.1). Catalysed by NAD+ synthase (glutamine-hydrolysing): Memar_1435.

Reaction sequence 14 (genes listed for only part of it)
1. GTP => 2,5-Diamino-6-(5-phospho-D-ribosylamino)pyrimidin-4(3H)-one. Reaction R00425. No gene is listed for this step.
2. 2,5-Diamino-6-(5-phospho-D-ribosylamino)pyrimidin-4(3H)-one => 2,5-Diamino-6-(5-phospho-D-ribitylamino)pyrimidin-4(3H)-one. 2,5-Diamino-6-(5-phospho-D-ribosylamino)pyrimidin-4(3H)-one + NADH + H+ <=> 2,5-Diamino-6-(5-phospho-D-ribitylamino)pyrimidin-4(3H)-one + NAD+ (R09375, EC 1.1.1.302). Catalysed by 2,5-diamino-6-(ribosylamino)-4(3H)-pyrimidinone 5'-phosphate reductase: Memar_0446, Memar_1398, Memar_2026. Alternatively: 2,5-Diamino-6-(5-phospho-D-ribosylamino)pyrimidin-4(3H)-one + NADPH + H+ <=> 2,5-Diamino-6-(5-phospho-D-ribitylamino)pyrimidin-4(3H)-one + NADP+ (R09376, EC 1.1.1.302). Catalysed by 2,5-diamino-6-(ribosylamino)-4(3H)-pyrimidinone 5'-phosphate reductase: Memar_0446, Memar_1398, Memar_2026.
3. 2,5-Diamino-6-(5-phospho-D-ribitylamino)pyrimidin-4(3H)-one => 5-Amino-6-(5'-phospho-D-ribitylamino)uracil. Reaction R09377. No gene is listed for this step.
4. 5-Amino-6-(5'-phospho-D-ribitylamino)uracil => 5-Amino-6-(1-D-ribitylamino)uracil. Reaction R07280. No gene is listed for this step.
5. New starting compound: D-Ribulose 5-phosphate => L-3,4-Dihydroxybutan-2-one 4-phosphate. D-Ribulose 5-phosphate <=> L-3,4-Dihydroxybutan-2-one 4-phosphate + Formate (R07281, EC 4.1.99.12). Catalysed by 3,4-dihydroxy 2-butanone 4-phosphate synthase: Memar_2358.
6. 5-Amino-6-(1-D-ribitylamino)uracil + L-3,4-Dihydroxybutan-2-one 4-phosphate => 6,7-Dimethyl-8-(D-ribityl)lumazine. 5-Amino-6-(1-D-ribitylamino)uracil + L-3,4-Dihydroxybutan-2-one 4-phosphate <=> 6,7-Dimethyl-8-(D-ribityl)lumazine + 2 H2O + Orthophosphate (R04457, EC 2.5.1.78). Catalysed by 6,7-dimethyl-8-ribityllumazine synthase: Memar_0058.
7. 6,7-Dimethyl-8-(D-ribityl)lumazine => Riboflavin. 2 6,7-Dimethyl-8-(D-ribityl)lumazine <=> Riboflavin + 5-Amino-6-(1-D-ribitylamino)uracil (R00066, EC 2.5.1.9). Catalysed by riboflavin synthase: Memar_0057.
8. Riboflavin => FMN. Reaction R00549. No gene is listed for this step.
9. FMN => FAD. Reaction R00161. No gene is listed for this step.

Reaction sequence 15 (genes listed for only part of it)
1. D-Glyceraldehyde 3-phosphate => (5-Formylfuran-3-yl)methyl phosphate. (5-Formylfuran-3-yl)methyl phosphate + Orthophosphate + 2 H2O <=> 2 D-Glyceraldehyde 3-phosphate (R10935, EC 4.2.3.153). Catalysed by (5-formylfuran-3-yl)methyl phosphate synthase: Memar_1569.
2. (5-Formylfuran-3-yl)methyl phosphate => [5-(Aminomethyl)furan-3-yl]methyl phosphate. Reaction R11038. No gene is listed for this step.
3. [5-(Aminomethyl)furan-3-yl]methyl phosphate => [5-(Aminomethyl)furan-3-yl]methyl diphosphate. [5-(Aminomethyl)furan-3-yl]methyl phosphate + ATP <=> [5-(Aminomethyl)furan-3-yl]methyl diphosphate + ADP (R11039, EC 2.7.4.31). Catalysed by 5-(aminomethyl)-3-furanmethanol phosphate kinase: Memar_2447.
4. New starting compound: L-Tyrosine => Tyramine. L-Tyrosine <=> Tyramine + CO2 (R00736, EC 4.1.1.25). Catalysed by tyrosine decarboxylase / aspartate 1-decarboxylase: Memar_1848.
5. Tyramine => gamma-Glutamyltyramine. ATP + Tyramine + L-Glutamate <=> ADP + Orthophosphate + gamma-Glutamyltyramine (R10902, EC 6.3.4.24). Catalysed by tyramine---L-glutamate ligase: Memar_1384.
6. [5-(Aminomethyl)furan-3-yl]methyl diphosphate + gamma-Glutamyltyramine => (4-{4-[2-(gamma-L-Glutamylamino)ethyl]phenoxymethyl}furan-2-yl)methanamine. [5-(Aminomethyl)furan-3-yl]methyl diphosphate + gamma-Glutamyltyramine <=> (4-{4-[2-(gamma-L-Glutamylamino)ethyl]phenoxymethyl}furan-2-yl)methanamine + Diphosphate (R11040, EC 2.5.1.131). Catalysed by (4-(4-[2-(gamma-L-glutamylamino)ethyl]phenoxymethyl)furan-2-yl)methanamine synthase: Memar_1383.

Reaction sequence 16
1. Sirohydrochlorin => Nickel-sirohydrochlorin. Sirohydrochlorin + Nickel(2+) <=> Nickel-sirohydrochlorin + 2 H+ (R11626, EC 4.99.1.11). Catalysed by sirohydrochlorin cobalto/nickelchelatase: Memar_1731.
2. Nickel-sirohydrochlorin => Nickel-sirohydrochlorin a,c-diamide. Nickel-sirohydrochlorin + 2 ATP + 2 L-Glutamine + 2 H2O <=> Nickel-sirohydrochlorin a,c-diamide + 2 ADP + 2 L-Glutamate + 2 Orthophosphate (R11627, EC 6.3.5.12). Catalysed by Ni-sirohydrochlorin a,c-diamide synthase: Memar_1734.
3. Nickel-sirohydrochlorin a,c-diamide => 15,17(3)-Seco-F430-17(3)-acid. ATP + Nickel-sirohydrochlorin a,c-diamide + 3 Reduced acceptor + H2O <=> ADP + Orthophosphate + 15,17(3)-Seco-F430-17(3)-acid + 3 Acceptor (R11628, EC 6.3.3.7). Catalysed by Ni-sirohydrochlorin a,c-diamide reductive cyclase subunit CfbD: Memar_1733.
4. 15,17(3)-Seco-F430-17(3)-acid => Coenzyme F430. 15,17(3)-Seco-F430-17(3)-acid + ATP <=> Coenzyme F430 + ADP + Orthophosphate (R11629, EC 6.4.1.9). Catalysed by coenzyme F430 synthetase: Memar_1732.

Reaction sequence 17 (genes listed for only part of it)
1. Tetrahydrofolate => 5,10-Methylenetetrahydrofolate. 5,10-Methylenetetrahydrofolate + Glycine + H2O <=> Tetrahydrofolate + L-Serine (R00945, EC 2.1.2.1). Catalysed by glycine hydroxymethyltransferase: Memar_1833.
2. 5,10-Methylenetetrahydrofolate <=> 5,10-Methenyltetrahydrofolate. 5,10-Methylenetetrahydrofolate + NADP+ <=> 5,10-Methenyltetrahydrofolate + NADPH (R01220, EC 1.5.1.5). Catalysed by methylenetetrahydrofolate dehydrogenase (NADP+) / methenyltetrahydrofolate cyclohydrolase: Memar_1834.
3. 5,10-Methenyltetrahydrofolate <=> 10-Formyltetrahydrofolate. 5,10-Methenyltetrahydrofolate + H2O <=> 10-Formyltetrahydrofolate + H+ (R01655, EC 3.5.4.9). Catalysed by methylenetetrahydrofolate dehydrogenase (NADP+) / methenyltetrahydrofolate cyclohydrolase: Memar_1834.
4. 10-Formyltetrahydrofolate => Tetrahydrofolate. Reaction R00943. No gene is listed for this step.

Further reactions
* Adenylyl-[sulfur-carrier protein] => Thiocarboxy-[sulfur-carrier protein]. [Enzyme]-S-sulfanylcysteine + Adenylyl-[sulfur-carrier protein] + Reduced acceptor <=> AMP + Thiocarboxy-[sulfur-carrier protein] + [Enzyme]-cysteine + Acceptor (R07461, EC 2.8.1.4). Catalysed by tRNA uracil 4-sulfurtransferase: Memar_1613.
* 1,4-Dihydroxy-2-naphthoate + all-trans-Polyprenyl diphosphate => Demethylmenaquinol. all-trans-Polyprenyl diphosphate + 1,4-Dihydroxy-2-naphthoate <=> Demethylmenaquinol + Diphosphate + CO2 (R10757, EC 2.5.1.74). Catalysed by 1,4-dihydroxy-2-naphthoate polyprenyltransferase: Memar_2408.
* 4-Hydroxy-3-polyprenylbenzoate => 2-Polyprenylphenol. 2-Polyprenylphenol + CO2 <=> 4-Hydroxy-3-polyprenylbenzoate (R04985, EC 4.1.1.98). Catalysed by flavin prenyltransferase: Memar_2140.
* Adenosyl cobyrinate a,c diamide => Adenosyl cobyrinate hexaamide. Adenosyl cobyrinate a,c diamide + 4 L-Glutamine + 4 ATP + 4 H2O <=> Adenosyl cobyrinate hexaamide + 4 L-Glutamate + 4 Orthophosphate + 4 ADP (R05225, EC 6.3.5.10). Catalysed by adenosylcobyric acid synthase: Memar_1999.
* Adenosyl cobyrinate hexaamide => Adenosyl cobinamide. ATP + Adenosyl cobyrinate hexaamide + (R)-1-Aminopropan-2-ol <=> ADP + Orthophosphate + Adenosyl cobinamide (R07302, EC 6.3.1.10). Catalysed by adenosylcobinamide-phosphate synthase: Memar_0008.
* Adenosyl cobyrinate hexaamide => Adenosyl cobinamide phosphate. Adenosyl cobyrinate hexaamide + D-1-Aminopropan-2-ol O-phosphate + ATP <=> Adenosyl cobinamide phosphate + ADP + Orthophosphate (R06529, EC 6.3.1.10). Catalysed by adenosylcobinamide-phosphate synthase: Memar_0008.
* Adenosine-GDP-cobinamide + alpha-Ribazole => Cobamide coenzyme. Cobamide coenzyme + GMP <=> Adenosine-GDP-cobinamide + alpha-Ribazole (R05223, EC 2.7.8.26). Catalysed by adenosylcobinamide-GDP ribazoletransferase: Memar_0733.
* L-Formylkynurenine => L-Kynurenine. L-Formylkynurenine + H2O <=> Formate + L-Kynurenine (R01959, EC 3.5.1.9). Catalysed by arylformamidase: Memar_2226.
* D-Mannose 1-phosphate => GDP-mannose. GTP + D-Mannose 1-phosphate <=> Diphosphate + GDP-mannose (R00885, EC 2.7.7.13). Catalysed by mannose-1-phosphate guanylyltransferase: Memar_1993.
* 6-(Hydroxymethyl)-7,8-dihydropterin => Dihydropteroate. 6-(Hydroxymethyl)-7,8-dihydropterin + 4-Aminobenzoate <=> Dihydropteroate + H2O (R03066, EC 2.5.1.15). Catalysed by dihydropteroate synthase: Memar_1835.
* 6-Hydroxymethyl-7,8-dihydropterin diphosphate => Dihydropteroate. 6-Hydroxymethyl-7,8-dihydropterin diphosphate + 4-Aminobenzoate <=> Diphosphate + Dihydropteroate (R03067, EC 2.5.1.15). Catalysed by dihydropteroate synthase: Memar_1835.
* UDP-glucose => UDP-glucuronate. UDP-glucose + H2O + 2 NAD+ <=> UDP-glucuronate + 2 NADH + 2 H+ (R00286, EC 1.1.1.22). Catalysed by UDPglucose 6-dehydrogenase: Memar_0207.
* L-Valine <=> 3-Methyl-2-oxobutanoic acid. L-Valine + 2-Oxoglutarate <=> 3-Methyl-2-oxobutanoic acid + L-Glutamate (R01214, EC 2.6.1.42). Catalysed by branched-chain amino acid aminotransferase: Memar_1735.
* L-Aspartate => beta-Alanine. L-Aspartate <=> beta-Alanine + CO2 (R00489, EC 4.1.1.11). Catalysed by tyrosine decarboxylase / aspartate 1-decarboxylase: Memar_1848.
* D-Ribose 5-phosphate + D-Glyceraldehyde 3-phosphate + L-Glutamine => Pyridoxal phosphate. D-Ribose 5-phosphate + D-Glyceraldehyde 3-phosphate + L-Glutamine <=> Pyridoxal phosphate + L-Glutamate + 3 H2O + Orthophosphate (R10089, EC 4.3.3.6). Catalysed by pyridoxal 5'-phosphate synthase pdxS subunit: Memar_0009; pyridoxal 5'-phosphate synthase pdxT subunit: Memar_0010.
* Phylloquinone => Phylloquinol. Phylloquinone + NADH + H+ <=> Phylloquinol + NAD+ (R03816, EC 1.6.5.2). Catalysed by NAD(P)H dehydrogenase (quinone): Memar_0894.
* 7,8-Dihydroneopterin 3'-triphosphate => 6-Pyruvoyltetrahydropterin. 7,8-Dihydroneopterin 3'-triphosphate <=> 6-Pyruvoyltetrahydropterin + Triphosphate (R04286, EC 4.2.3.12). Catalysed by 6-pyruvoyltetrahydropterin/6-carboxytetrahydropterin synthase: Memar_2208.
* 4-Methyl-5-(2-phosphooxyethyl)thiazole + 4-Amino-5-hydroxymethyl-2-methylpyrimidine diphosphate => Thiamin monophosphate. 4-Amino-5-hydroxymethyl-2-methylpyrimidine diphosphate + 4-Methyl-5-(2-phosphooxyethyl)thiazole <=> Diphosphate + Thiamin monophosphate (R03223, EC 2.5.1.3). Catalysed by thiamine-phosphate pyrophosphorylase: Memar_0261; thiamine-phosphate diphosphorylase: Memar_1460.
* Menaquinone => Menaquinol. Menaquinone + H+ + NADH <=> Menaquinol + NAD+ (R02964, EC 1.6.5.2). Catalysed by NAD(P)H dehydrogenase (quinone): Memar_0894.
* NAD+ => NADP+. ATP + NAD+ <=> ADP + NADP+ (R00104, EC 2.7.1.23). Catalysed by NAD+ kinase: Memar_0968.
* 6-Hydroxymethyl-7,8-dihydropterin diphosphate => N-[(7,8-Dihydropterin-6-yl)methyl]-4-(beta-D-ribofuranosyl)aniline 5'-phosphate. 6-Hydroxymethyl-7,8-dihydropterin diphosphate + 4-(beta-D-Ribofuranosyl)aniline 5'-phosphate <=> N-[(7,8-Dihydropterin-6-yl)methyl]-4-(beta-D-ribofuranosyl)aniline 5'-phosphate + Diphosphate (R10339, EC 2.5.1.105). Catalysed by 7,8-dihydropterin-6-yl-methyl-4-(beta-D-ribofuranosyl)aminobenzene 5'-phosphate synthase: Memar_1774, Memar_2194.
* 4-Amino-5-hydroxymethyl-2-methylpyrimidine => 4-Amino-2-methyl-5-(phosphooxymethyl)pyrimidine. ATP + 4-Amino-5-hydroxymethyl-2-methylpyrimidine <=> ADP + 4-Amino-2-methyl-5-(phosphooxymethyl)pyrimidine (R03471, EC 2.7.1.49). Catalysed by hydroxymethylpyrimidine/phosphomethylpyrimidine kinase: Memar_1226.
* 5-(2-Hydroxyethyl)-4-methylthiazole => 4-Methyl-5-(2-phosphooxyethyl)thiazole. ATP + 5-(2-Hydroxyethyl)-4-methylthiazole <=> ADP + 4-Methyl-5-(2-phosphooxyethyl)thiazole (R04448, EC 2.7.1.50). Catalysed by hydroxyethylthiazole kinase: Memar_0262.
* Enzyme N6-(dihydrolipoyl)lysine <=> Enzyme N6-(lipoyl)lysine. Enzyme N6-(dihydrolipoyl)lysine + NAD+ <=> Enzyme N6-(lipoyl)lysine + NADH + H+ (R07618, EC 1.8.1.4). Catalysed by dihydrolipoyl dehydrogenase: Memar_0490.
* L-Methionine => S-Adenosyl-L-methionine. Orthophosphate + Diphosphate + S-Adenosyl-L-methionine <=> ATP + L-Methionine + H2O (R00177, EC 2.5.1.6). Catalysed by S-adenosylmethionine synthetase: Memar_0838.
* Nicotinate => Nicotinate D-ribonucleotide. Nicotinate D-ribonucleotide + Diphosphate + ADP + Orthophosphate <=> Nicotinate + 5-Phospho-alpha-D-ribose 1-diphosphate + ATP + H2O + H+ (R01724, EC 6.3.4.21). Catalysed by nicotinate phosphoribosyltransferase: Memar_1089.
* 5,6,7,8-Tetrahydromethanopterin => Tetrahydrosarcinapterin. ATP + 5,6,7,8-Tetrahydromethanopterin + L-Glutamate <=> ADP + Orthophosphate + Tetrahydrosarcinapterin (R09594, EC 6.3.2.33). Catalysed by tetrahydromethanopterin:alpha-L-glutamate ligase: Memar_1015.
* L-Cysteine => [Enzyme]-S-sulfanylcysteine. [Enzyme]-cysteine + L-Cysteine <=> [Enzyme]-S-sulfanylcysteine + L-Alanine (R07460, EC 2.8.1.7). Catalysed by cysteine desulfurase: Memar_1914, Memar_2431.

Name of this pathway: Biosynthesis of cofactors - Methanoculleus marisnigri
KEGG pathway mem01240
Class: Pathway map

Modules complete in this genome
* Adenine ribonucleotide biosynthesis, IMP => ADP,ATP (M00049)
* De novo pyrimidine biosynthesis, glutamine (+ PRPP) => UMP (M00051)
* Pyrimidine ribonucleotide biosynthesis, UMP => UDP/UTP,CDP/CTP (M00052)
* F420 biosynthesis, archaea (M00378)
* 2-Oxocarboxylic acid chain extension, 2-oxoglutarate => 2-oxoadipate => 2-oxopimelate => 2-oxosuberate (M00608)
* Heme biosynthesis, archaea, siroheme => heme (M00847)
* Molybdenum cofactor biosynthesis, GTP => molybdenum cofactor (M00880)
* Pyridoxal phosphate biosynthesis, R5P + glyceraldehyde-3P + glutamine => pyridoxal-P (M00916)
* Thiamine biosynthesis, archaea, AIR (+ NAD+) => TMP/TPP (M00896)
